Valine, leucine, and isoleucine metabolism in Helicobacter pylori NQ392
Subsystem of AGORA2 Helicobacter pylori NQ392, a genome-scale metabolic model of Helicobacter pylori NQ392, version 2.01. It holds 12 reactions and 6 genes.
Reactions are grouped by the subsystem they have in other AGORA2 strains.

1. (R)-2,3-Dihydroxy-3-methylpentanoate:NADP+ oxidoreductase (23DHMPO), EC 1.1.1.86
   (R)-2,3-Dihydroxy-3-methylpentanoate + NADP+ <=> (R)-3-Hydroxy-3-methyl-2-oxopentanoate + H+ + NADPH  (cytoplasm)
   Genes: WP_001207768.1 or HPNQ392_RS05095 or HPNQ392_RS05095 or WP_001207768.1
   MetaNetX MNXR83171

2. (S)-2-Aceto-2-hydroxybutanoate isomerase (2AHBUTI), EC 1.1.1.86, 5.4.99.3
   (S)-2-Aceto-2-hydroxybutanoate <=> (R)-3-Hydroxy-3-methyl-2-oxopentanoate  (cytoplasm)
   Genes: WP_001207768.1 or HPNQ392_RS05095 or HPNQ392_RS05095 or WP_001207768.1
   MetaNetX MNXR76597

3. Isoleucine Transaminase (ILETA), EC 2.6.1.42
   2-Oxoglutarate + L-isoleucine <=> 3-methyl-2-oxopentanoate + L-glutamate  (cytoplasm)
   Genes: HPNQ392_RS03800
   Rhea 24804; KEGG R02199; MetaNetX MNXR96228

4. 2-oxoisovalerate dehydrogenase (acylating; 3-methyl-2-oxopentanoate) (OIVD3), EC 1.2.1.25
   3-methyl-2-oxopentanoate + CoA + NAD+ => 2-methylbutanoyl-CoA(4-) + CO2 + NADH  (cytoplasm)
   MetaNetX MNXR79602

5. Leucine Transaminase (LEUTA), EC 2.6.1.42, 2.6.1.6, 2.6.1.67
   2-Oxoglutarate + L-leucine <=> 4-methyl-2-oxopentanoate + L-glutamate  (cytoplasm)
   Genes: HPNQ392_RS03800
   Rhea 18324; KEGG R01090; MetaNetX MNXR96229

6. 2-oxoisovalerate dehydrogenase (acylating; 4-methyl-2-oxopentaoate) (OIVD1r), EC 1.2.1.25
   4-methyl-2-oxopentanoate + CoA + NAD+ <=> CO2 + Isovaleryl-CoA + NADH  (cytoplasm)
   MetaNetX MNXR3955

7. Valine Transaminase (VALTA), EC 2.6.1.42, 2.6.1.6
   2-Oxoglutarate + L-valine <=> 3-methyl-2-oxobutanoate + L-glutamate  (cytoplasm)
   Genes: HPNQ392_RS03800
   KEGG R01214; MetaNetX MNXR96230

8. ketol-acid reductoisomerase (2,3-dihydroxy-3-methylbutanoate) (KARA1), EC 1.1.1.86
   (R)-2,3-Dihydroxy-3-methylbutanoate + NADP+ <=> (S)-2-Acetolactate + H+ + NADPH  (cytoplasm)
   Genes: HPNQ392_RS05095 or WP_001207768.1 or WP_001207768.1 or HPNQ392_RS05095
   MetaNetX MNXR69294

9. (S)-2-Acetolactate isomerase (ALACI), EC 5.4.99.3, 1.1.1.86
   (S)-2-Acetolactate <=> 2-Oxo-3-hydroxyisovalerate  (cytoplasm)
   Genes: WP_001207768.1 or HPNQ392_RS05095
   MetaNetX MNXR74397

10. ketol-acid reductoisomerase (2,3-dihydroxy-3-methylbutanoate) (KARA3), EC 1.1.1.86
   (R)-2,3-Dihydroxy-3-methylbutanoate + NADP+ <=> 2-Oxo-3-hydroxyisovalerate + H+ + NADPH  (cytoplasm)
   Genes: WP_001207768.1 or HPNQ392_RS05095 or WP_001207768.1 or HPNQ392_RS05095
   MetaNetX MNXR74267

11. 2-Methylacetyl-CoA thiolase (MACCOAT), EC 2.3.1.16
   2-methylacetoacetyl-CoA(4-) + CoA => Acetyl-CoA + Propanoyl-CoA  (cytoplasm)
   Genes: HPNQ392_RS07220
   MetaNetX MNXR342

12. 3-oxoacid CoA-transferase (Succinyl-CoA: acetoacetate) (OCOAT1r), EC 2.8.3.5
   Acetoacetate + Succinyl-CoA <=> Acetoacetyl-CoA + Succinate  (cytoplasm)
   Genes: HPNQ392_RS07210 or HPNQ392_RS07215
   MetaNetX MNXR3946

Genes: WP_001207768.1, HPNQ392_RS05095, HPNQ392_RS03800, HPNQ392_RS07220, HPNQ392_RS07210, HPNQ392_RS07215